One subsystem of L_lactis_NZ9000 (DriesClose/Validation-PaRMMoSaHN), a genome-scale metabolic model of an organism or community that the file does not name: 5 reactions and 4 genes.

- H2O + two linked disacharide pentapeptide murein units (uncrosslinked, middle of chain) <-> D-Alanine + two linked disacharide pentapeptide and tetrapeptide murein units (uncrosslinked, middle of chain) in the cytosol. murein D,D-carboxypeptidase (murein5p5p) (periplasm) (EC 3.4.16.4), encoded by KDHFCO_01895 or KDHFCO_02655 or KDHFCO_08720 or KDHFCO_12405.
- D-Alanine + two disacharide linked murein units, tetrapeptide corsslinked tetrapeptide (A2pm->D-ala) (middle of chain) -> H2O + two disacharide linked murein units, pentapeptide crosslinked tetrapeptide (A2pm->D-ala) (middle of chain) in the cytosol. murein D,D-carboxypeptidase (murein5px4p) (periplasm) (EC 3.4.16.4), encoded by KDHFCO_01895 or KDHFCO_02655 or KDHFCO_08720 or KDHFCO_12405.
- D-Alanine + three disacharide linked murein units (tetrapeptide crosslinked tetrapeptide (A2pm->D-ala) & tetrapeptide corsslinked tetrapeptide (A2pm->D-ala)) (middle of chain) -> H2O + three disacharide linked murein units (pentapeptide crosslinked tetrapeptide (A2pm->D-ala) tetrapeptide corsslinked tetrapeptide (A2pm->D-ala)) (middle of chain) in the cytosol. murein D,D-carboxypeptidase (murein5px4px4p) (periplasm) (EC 3.4.16.4), encoded by KDHFCO_01895 or KDHFCO_02655 or KDHFCO_08720 or KDHFCO_12405.
- H2O + two linked disacharide pentapeptide and tetrapeptide murein units (uncrosslinked, middle of chain) <-> D-Alanine + two linked disacharide tetrapeptide murein units (uncrosslinked, middle of chain) in the cytosol. murein D,D-carboxypeptidase (murein5p4p) (periplasm) (EC 3.4.16.4), encoded by KDHFCO_01895 or KDHFCO_02655 or KDHFCO_08720 or KDHFCO_12405.
- H2O + two linked disacharide pentapeptide and tripeptide murein units (uncrosslinked, middle of chain) <-> D-Alanine + two linked disacharide tetrapeptide and tripeptide murein units (uncrosslinked, middle of chain) in the cytosol. murein D,D-carboxypeptidase (murein5p3p) (periplasm) (EC 3.4.16.4), encoded by KDHFCO_01895 or KDHFCO_02655 or KDHFCO_08720 or KDHFCO_12405.

Genes: KDHFCO_01895, KDHFCO_02655, KDHFCO_08720, KDHFCO_12405

Subsystem: peptidoglycan maturation (meso-diaminopimelate containing)